One subsystem of AGORA2 Alistipes onderdonkii DSM 19147, a genome-scale metabolic model of Alistipes onderdonkii DSM 19147, version 2.01: 116 reactions and 15 genes.

reaction | equation | compartment | EC | gene rule | PMID
2-methylpropionyl-ACPmalonyl-[acyl-carrier-protein] C-acyltransferase (decarboxylating) | 2-methylpropionyl-ACP,isobutyryl-ACP + proton + Malonyl-[acyl-carrier protein] -> 4-methyl-3-oxo-pentanoyl-ACP + acyl carrier protein + Carbon dioxide | cytosol | 2.3.1.41 | (g.29550.CDS.2760 or g.29550.CDS.3155 or g.29550.CDS.2614) and g.29550.CDS.2677 | -
4-methyl-3-oxo-pentanoyl-ACPNADP+ oxidoreductase | 4-methyl-3-oxo-pentanoyl-ACP + proton + Nicotinamide adenine dinucleotide phosphate - reduced <-> 4-methyl-3-hydroxy-pentanoyl-ACP + Nicotinamide adenine dinucleotide phosphate | cytosol | 1.1.1.100 | g.29550.CDS.2886 or g.29550.CDS.2162 or g.29550.CDS.61 or g.29550.CDS.1379 | -
4-methyl-3-hydroxy-pentanoyl-ACP hydro-lyase | 4-methyl-3-hydroxy-pentanoyl-ACP -> 4-methyl-trans-pent-2-enoyl-ACP + Water | cytosol | 4.2.1.59 | g.29550.CDS.894 | -
4-methyl-trans-pent-2-enoyl-ACPNAD+ oxidoreductase (A-specific) | 4-methyl-trans-pent-2-enoyl-ACP + proton + Nicotinamide adenine dinucleotide - reduced -> 4-methyl-pentanoyl-ACP + Nicotinamide adenine dinucleotide | cytosol | 1.3.1.9 | g.29550.CDS.1915 | -
4-methyl-pentanoyl-ACPmalonyl-[acyl-carrier-protein] C-acyltransferase (decarboxylating) | 4-methyl-pentanoyl-ACP + proton + Malonyl-[acyl-carrier protein] -> 6-methyl-3-oxo-heptanoyl-ACP + acyl carrier protein + Carbon dioxide | cytosol | 2.3.1.41 | g.29550.CDS.2677 and (g.29550.CDS.3155 or g.29550.CDS.2614 or g.29550.CDS.2760) | -
6-methyl-3-oxo-heptanoyl-ACPNADP+ oxidoreductase | 6-methyl-3-oxo-heptanoyl-ACP + proton + Nicotinamide adenine dinucleotide phosphate - reduced <-> 6-methyl-3-hydroxy-heptanoyl-ACP + Nicotinamide adenine dinucleotide phosphate | cytosol | 1.1.1.100 | g.29550.CDS.61 or g.29550.CDS.2162 or g.29550.CDS.1379 or g.29550.CDS.2886 | -
6-methyl-3-hydroxy-heptanoyl-ACP hydro-lyase | 6-methyl-3-hydroxy-heptanoyl-ACP -> 6-methyl-trans-hept-2-enoyl-ACP + Water | cytosol | 4.2.1.59 | g.29550.CDS.894 | -
6-methyl-trans-hept-2-enoyl-ACPNAD+ oxidoreductase (A-specific) | 6-methyl-trans-hept-2-enoyl-ACP + proton + Nicotinamide adenine dinucleotide - reduced -> 6-methyl-heptanoyl-ACP + Nicotinamide adenine dinucleotide | cytosol | 1.3.1.9 | g.29550.CDS.1915 | -
6-methyl-heptanoyl-ACPmalonyl-[acyl-carrier-protein] C-acyltransferase (decarboxylating) | 6-methyl-heptanoyl-ACP + proton + Malonyl-[acyl-carrier protein] -> 8-methyl-3-oxo-nonanoyl-ACP + acyl carrier protein + Carbon dioxide | cytosol | 2.3.1.41 | g.29550.CDS.2677 and (g.29550.CDS.2760 or g.29550.CDS.2614 or g.29550.CDS.3155) | -
8-methyl-3-oxo-nonanoyl-ACPNADP+ oxidoreductase | 8-methyl-3-oxo-nonanoyl-ACP + proton + Nicotinamide adenine dinucleotide phosphate - reduced <-> 8-methyl-3-hydroxy-nonanoyl-ACP + Nicotinamide adenine dinucleotide phosphate | cytosol | 1.1.1.100 | g.29550.CDS.2886 or g.29550.CDS.2162 or g.29550.CDS.1379 or g.29550.CDS.61 | -
8-methyl-3-hydroxy-nonanoyl-ACP hydro-lyase | 8-methyl-3-hydroxy-nonanoyl-ACP -> 8-methyl-trans-non-2-enoyl-ACP + Water | cytosol | 4.2.1.59 | g.29550.CDS.894 | -
8-methyl-trans-non-2-enoyl-ACPNAD+ oxidoreductase (A-specific) | 8-methyl-trans-non-2-enoyl-ACP + proton + Nicotinamide adenine dinucleotide - reduced -> 8-methyl-nonanoyl-ACP + Nicotinamide adenine dinucleotide | cytosol | 1.3.1.9 | g.29550.CDS.1915 | -
8-methyl-nonanoyl-ACPmalonyl-[acyl-carrier-protein] C-acyltransferase (decarboxylating) | 8-methyl-nonanoyl-ACP + proton + Malonyl-[acyl-carrier protein] -> 10-methyl-3-oxo-undecanoyl-ACP + acyl carrier protein + Carbon dioxide | cytosol | 2.3.1.41 | (g.29550.CDS.2760 or g.29550.CDS.2614 or g.29550.CDS.3155) and g.29550.CDS.2677 | -
10-methyl-3-oxo-undecanoyl-ACPNADP+ oxidoreductase | 10-methyl-3-oxo-undecanoyl-ACP + proton + Nicotinamide adenine dinucleotide phosphate - reduced <-> 10-methyl-3-hydroxy-undecanoyl-ACP + Nicotinamide adenine dinucleotide phosphate | cytosol | 1.1.1.100 | g.29550.CDS.2162 or g.29550.CDS.1379 or g.29550.CDS.61 or g.29550.CDS.2886 | -
10-methyl-3-hydroxy-undecanoyl-ACP hydro-lyase | 10-methyl-3-hydroxy-undecanoyl-ACP -> 10-methyl-trans-undec-2-enoyl-ACP + Water | cytosol | 4.2.1.59 | g.29550.CDS.894 | -
10-methyl-trans-undec-2-enoyl-ACPNAD+ oxidoreductase (A-specific) | 10-methyl-trans-undec-2-enoyl-ACP + proton + Nicotinamide adenine dinucleotide - reduced -> 10-methyl-undecanoyl-ACP + Nicotinamide adenine dinucleotide | cytosol | 1.3.1.9 | g.29550.CDS.1915 | -
10-methyl-undecanoyl-ACPmalonyl-[acyl-carrier-protein] C-acyltransferase (decarboxylating) | 10-methyl-undecanoyl-ACP + proton + Malonyl-[acyl-carrier protein] -> 12-methyl-3-oxo-tridecanoyl-ACP + acyl carrier protein + Carbon dioxide | cytosol | 2.3.1.41 | (g.29550.CDS.2760 or g.29550.CDS.3155 or g.29550.CDS.2614) and g.29550.CDS.2677 | -
12-methyl-3-oxo-tridecanoyl-ACPNADP+ oxidoreductase | 12-methyl-3-oxo-tridecanoyl-ACP + proton + Nicotinamide adenine dinucleotide phosphate - reduced <-> 12-methyl-3-hydroxy-tridecanoyl-ACP + Nicotinamide adenine dinucleotide phosphate | cytosol | 1.1.1.100 | g.29550.CDS.2886 or g.29550.CDS.1379 or g.29550.CDS.2162 or g.29550.CDS.61 | -
12-methyl-3-hydroxy-tridecanoyl-ACP hydro-lyase | 12-methyl-3-hydroxy-tridecanoyl-ACP -> 12-methyl-trans-tridec-2-enoyl-ACP + Water | cytosol | 4.2.1.59 | g.29550.CDS.894 | -
12-methyl-trans-tridec-2-enoyl-ACPNAD+ oxidoreductase (A-specific) | 12-methyl-trans-tridec-2-enoyl-ACP + proton + Nicotinamide adenine dinucleotide - reduced -> 12-methyl-tridecanoyl-ACP + Nicotinamide adenine dinucleotide | cytosol | 1.3.1.9 | g.29550.CDS.1915 | -
12-methyl-tridecanoyl-ACPmalonyl-[acyl-carrier-protein] C-acyltransferase (decarboxylating) | 12-methyl-tridecanoyl-ACP + proton + Malonyl-[acyl-carrier protein] -> 14-methyl-3-oxo-pentadecanoyl-ACP + acyl carrier protein + Carbon dioxide | cytosol | 2.3.1.41 | g.29550.CDS.2677 and (g.29550.CDS.2760 or g.29550.CDS.3155 or g.29550.CDS.2614) | -
14-methyl-3-oxo-pentadecanoyl-ACPNADP+ oxidoreductase | 14-methyl-3-oxo-pentadecanoyl-ACP + proton + Nicotinamide adenine dinucleotide phosphate - reduced <-> 14-methyl-3-hydroxy-pentadecanoyl-ACP + Nicotinamide adenine dinucleotide phosphate | cytosol | 1.1.1.100 | g.29550.CDS.61 or g.29550.CDS.2162 or g.29550.CDS.1379 or g.29550.CDS.2886 | -
14-methyl-3-hydroxy-pentadecanoyl-ACP hydro-lyase | 14-methyl-3-hydroxy-pentadecanoyl-ACP -> 14-methyl-trans-pentadec-2-enoyl-ACP + Water | cytosol | 4.2.1.59 | g.29550.CDS.894 | -
14-methyl-trans-pentadec-2-enoyl-ACPNAD+ oxidoreductase (A-specific) | 14-methyl-trans-pentadec-2-enoyl-ACP + proton + Nicotinamide adenine dinucleotide - reduced -> 14-methyl-pentadecanoyl-ACP + Nicotinamide adenine dinucleotide | cytosol | 1.3.1.9 | g.29550.CDS.1915 | -
3-methylbutanoyl-ACPmalonyl-[acyl-carrier-protein] C-acyltransferase (decarboxylating) | 3-methylbutanoyl-ACP,isovaleryl-ACP + proton + Malonyl-[acyl-carrier protein] -> 5-methyl-3-oxo-hexanoyl-ACP + acyl carrier protein + Carbon dioxide | cytosol | 2.3.1.41 | (g.29550.CDS.2614 or g.29550.CDS.3155 or g.29550.CDS.2760) and g.29550.CDS.2677 | -
5-methyl-3-oxo-hexanoyl-ACPNADP+ oxidoreductase | 5-methyl-3-oxo-hexanoyl-ACP + proton + Nicotinamide adenine dinucleotide phosphate - reduced <-> 5-methyl-3-hydroxy-hexanoyl-ACP + Nicotinamide adenine dinucleotide phosphate | cytosol | 1.1.1.100 | g.29550.CDS.2162 or g.29550.CDS.61 or g.29550.CDS.1379 or g.29550.CDS.2886 | -
5-methyl-3-hydroxy-hexanoyl-ACP hydro-lyase | 5-methyl-3-hydroxy-hexanoyl-ACP -> 5-methyl-trans-hex-2-enoyl-ACP + Water | cytosol | 4.2.1.59 | g.29550.CDS.894 | -
5-methyl-trans-hex-2-enoyl-ACPNAD+ oxidoreductase (A-specific) | 5-methyl-trans-hex-2-enoyl-ACP + proton + Nicotinamide adenine dinucleotide - reduced -> 5-methyl-hexanoyl-ACP + Nicotinamide adenine dinucleotide | cytosol | 1.3.1.9 | g.29550.CDS.1915 | -
5-methyl-hexanoyl-ACPmalonyl-[acyl-carrier-protein] C-acyltransferase (decarboxylating) | 5-methyl-hexanoyl-ACP + proton + Malonyl-[acyl-carrier protein] -> 7-methyl-3-oxo-octanoyl-ACP + acyl carrier protein + Carbon dioxide | cytosol | 2.3.1.41 | g.29550.CDS.2677 and (g.29550.CDS.3155 or g.29550.CDS.2614 or g.29550.CDS.2760) | -
7-methyl-3-oxo-octanoyl-ACPNADP+ oxidoreductase | 7-methyl-3-oxo-octanoyl-ACP + proton + Nicotinamide adenine dinucleotide phosphate - reduced <-> 7-methyl-3-hydroxy-octanoyl-ACP + Nicotinamide adenine dinucleotide phosphate | cytosol | 1.1.1.100 | g.29550.CDS.2886 or g.29550.CDS.2162 or g.29550.CDS.61 or g.29550.CDS.1379 | -
7-methyl-3-hydroxy-octanoyl-ACP hydro-lyase | 7-methyl-3-hydroxy-octanoyl-ACP -> 7-methyl-trans-oct-2-enoyl-ACP + Water | cytosol | 4.2.1.59 | g.29550.CDS.894 | -
7-methyl-trans-oct-2-enoyl-ACPNAD+ oxidoreductase (A-specific) | 7-methyl-trans-oct-2-enoyl-ACP + proton + Nicotinamide adenine dinucleotide - reduced -> 7-methyl-octanoyl-ACP + Nicotinamide adenine dinucleotide | cytosol | 1.3.1.9 | g.29550.CDS.1915 | -
7-methyl-octanoyl-ACPmalonyl-[acyl-carrier-protein] C-acyltransferase (decarboxylating) | 7-methyl-octanoyl-ACP + proton + Malonyl-[acyl-carrier protein] -> 9-methyl-3-oxo-decanoyl-ACP + acyl carrier protein + Carbon dioxide | cytosol | 2.3.1.41 | (g.29550.CDS.2614 or g.29550.CDS.3155 or g.29550.CDS.2760) and g.29550.CDS.2677 | -
9-methyl-3-oxo-decanoyl-ACPNADP+ oxidoreductase | 9-methyl-3-oxo-decanoyl-ACP + proton + Nicotinamide adenine dinucleotide phosphate - reduced <-> 9-methyl-3-hydroxy-decanoyl-ACP + Nicotinamide adenine dinucleotide phosphate | cytosol | 1.1.1.100 | g.29550.CDS.2886 or g.29550.CDS.61 or g.29550.CDS.2162 or g.29550.CDS.1379 | -
9-methyl-3-hydroxy-decanoyl-ACP hydro-lyase | 9-methyl-3-hydroxy-decanoyl-ACP -> 9-methyl-trans-dec-2-enoyl-ACP + Water | cytosol | 4.2.1.59 | g.29550.CDS.894 | -
9-methyl-trans-dec-2-enoyl-ACPNAD+ oxidoreductase (A-specific) | 9-methyl-trans-dec-2-enoyl-ACP + proton + Nicotinamide adenine dinucleotide - reduced -> 9-methyl-decanoyl-ACP + Nicotinamide adenine dinucleotide | cytosol | 1.3.1.9 | g.29550.CDS.1915 | -
9-methyl-decanoyl-ACPmalonyl-[acyl-carrier-protein] C-acyltransferase (decarboxylating) | 9-methyl-decanoyl-ACP + proton + Malonyl-[acyl-carrier protein] -> 11-methyl-3-oxo-dodecanoyl-ACP + acyl carrier protein + Carbon dioxide | cytosol | 2.3.1.41 | g.29550.CDS.2677 and (g.29550.CDS.2614 or g.29550.CDS.3155 or g.29550.CDS.2760) | -
11-methyl-3-oxo-dodecanoyl-ACPNADP+ oxidoreductase | 11-methyl-3-oxo-dodecanoyl-ACP + proton + Nicotinamide adenine dinucleotide phosphate - reduced <-> 11-methyl-3-hydroxy-dodecanoyl-ACP + Nicotinamide adenine dinucleotide phosphate | cytosol | 1.1.1.100 | g.29550.CDS.1379 or g.29550.CDS.2162 or g.29550.CDS.61 or g.29550.CDS.2886 | -
11-methyl-3-hydroxy-dodecanoyl-ACP hydro-lyase | 11-methyl-3-hydroxy-dodecanoyl-ACP -> 11-methyl-trans-dodec-2-enoyl-ACP + Water | cytosol | 4.2.1.59 | g.29550.CDS.894 | -
11-methyl-trans-dodec-2-enoyl-ACPNAD+ oxidoreductase (A-specific) | 11-methyl-trans-dodec-2-enoyl-ACP + proton + Nicotinamide adenine dinucleotide - reduced -> 11-methyl-dodecanoyl-ACP + Nicotinamide adenine dinucleotide | cytosol | 1.3.1.9 | g.29550.CDS.1915 | -
11-methyl-dodecanoyl-ACPmalonyl-[acyl-carrier-protein] C-acyltransferase (decarboxylating) | 11-methyl-dodecanoyl-ACP + proton + Malonyl-[acyl-carrier protein] -> 13-methyl-3-oxo-tetra-decanoyl-ACP + acyl carrier protein + Carbon dioxide | cytosol | 2.3.1.41 | (g.29550.CDS.2760 or g.29550.CDS.2614 or g.29550.CDS.3155) and g.29550.CDS.2677 | -
13-methyl-3-oxo-tetra-decanoyl-ACPNADP+ oxidoreductase | 13-methyl-3-oxo-tetra-decanoyl-ACP + proton + Nicotinamide adenine dinucleotide phosphate - reduced <-> 13-methyl-3-hydroxy-tetra-decanoyl-ACP + Nicotinamide adenine dinucleotide phosphate | cytosol | 1.1.1.100 | g.29550.CDS.2886 or g.29550.CDS.61 or g.29550.CDS.2162 or g.29550.CDS.1379 | -
13-methyl-3-hydroxy-tetra-decanoyl-ACP hydro-lyase | 13-methyl-3-hydroxy-tetra-decanoyl-ACP -> 13-methyl-trans-tetra-dec-2-enoyl-ACP + Water | cytosol | 4.2.1.59 | g.29550.CDS.894 | -
13-methyl-trans-tetra-dec-2-enoyl-ACPNAD+ oxidoreductase (A-specific) | 13-methyl-trans-tetra-dec-2-enoyl-ACP + proton + Nicotinamide adenine dinucleotide - reduced -> 13-methyl-tetra-decanoyl-ACP + Nicotinamide adenine dinucleotide | cytosol | 1.3.1.9 | g.29550.CDS.1915 | -
13-methyl-tetra-decanoyl-ACPmalonyl-[acyl-carrier-protein] C-acyltransferase (decarboxylating) | 13-methyl-tetra-decanoyl-ACP + proton + Malonyl-[acyl-carrier protein] -> 15-methyl-3-oxo-hexa-decanoyl-ACP + acyl carrier protein + Carbon dioxide | cytosol | 2.3.1.41 | (g.29550.CDS.2760 or g.29550.CDS.3155 or g.29550.CDS.2614) and g.29550.CDS.2677 | -
15-methyl-3-oxo-hexa-decanoyl-ACPNADP+ oxidoreductase | 15-methyl-3-oxo-hexa-decanoyl-ACP + proton + Nicotinamide adenine dinucleotide phosphate - reduced <-> 15-methyl-3-hydroxy-hexa-decanoyl-ACP + Nicotinamide adenine dinucleotide phosphate | cytosol | 1.1.1.100 | g.29550.CDS.61 or g.29550.CDS.2162 or g.29550.CDS.1379 or g.29550.CDS.2886 | -
15-methyl-3-hydroxy-hexa-decanoyl-ACP hydro-lyase | 15-methyl-3-hydroxy-hexa-decanoyl-ACP -> 15-methyl-trans-hexa-dec-2-enoyl-ACP + Water | cytosol | 4.2.1.59 | g.29550.CDS.894 | -
15-methyl-trans-hexa-dec-2-enoyl-ACPNAD+ oxidoreductase (A-specific) | 15-methyl-trans-hexa-dec-2-enoyl-ACP + proton + Nicotinamide adenine dinucleotide - reduced -> 15-methyl-hexa-decanoyl-ACP + Nicotinamide adenine dinucleotide | cytosol | 1.3.1.9 | g.29550.CDS.1915 | -
4-methyl-3-oxo-hexanoyl-ACPmalonyl-[acyl-carrier-protein] C-acyltransferase (decarboxylating) | 2-methylbutanoyl-ACP,2-methylbutyryl-ACP + proton + Malonyl-[acyl-carrier protein] -> 4-methyl-3-oxo-hexanoyl-ACP + acyl carrier protein + Carbon dioxide | cytosol | 2.3.1.41 | (g.29550.CDS.3155 or g.29550.CDS.2614 or g.29550.CDS.2760) and g.29550.CDS.2677 | -
4-methyl-3-oxo-hexanoyl-ACPNADP+ oxidoreductase | 4-methyl-3-oxo-hexanoyl-ACP + proton + Nicotinamide adenine dinucleotide phosphate - reduced <-> 4-methyl-3-hydroxy-hexanoyl-ACP + Nicotinamide adenine dinucleotide phosphate | cytosol | 1.1.1.100 | g.29550.CDS.1379 or g.29550.CDS.2162 or g.29550.CDS.61 or g.29550.CDS.2886 | -
4-methyl-3-hydroxy-hexanoyl-ACP hydro-lyase | 4-methyl-3-hydroxy-hexanoyl-ACP -> 4-methyl-trans-hex-2-enoyl-ACP + Water | cytosol | 4.2.1.59 | g.29550.CDS.894 | -
4-methyl-trans-hex-2-enoyl-ACPNAD+ oxidoreductase (A-specific) | 4-methyl-trans-hex-2-enoyl-ACP + proton + Nicotinamide adenine dinucleotide - reduced -> 4-methyl-hexanoyl-ACP + Nicotinamide adenine dinucleotide | cytosol | 1.3.1.9 | g.29550.CDS.1915 | -
4-methyl-hexanoyl-ACPmalonyl-[acyl-carrier-protein] C-acyltransferase (decarboxylating) | 4-methyl-hexanoyl-ACP + proton + Malonyl-[acyl-carrier protein] -> 6-methyl-3-oxo-octanoyl-ACP + acyl carrier protein + Carbon dioxide | cytosol | 2.3.1.41 | g.29550.CDS.2677 and (g.29550.CDS.3155 or g.29550.CDS.2614 or g.29550.CDS.2760) | -
6-methyl-3-oxo-octanoyl-ACPNADP+ oxidoreductase | 6-methyl-3-oxo-octanoyl-ACP + proton + Nicotinamide adenine dinucleotide phosphate - reduced <-> 6-methyl-3-hydroxy-octanoyl-ACP + Nicotinamide adenine dinucleotide phosphate | cytosol | 1.1.1.100 | g.29550.CDS.2886 or g.29550.CDS.2162 or g.29550.CDS.1379 or g.29550.CDS.61 | -
6-methyl-3-hydroxy-octanoyl-ACP hydro-lyase | 6-methyl-3-hydroxy-octanoyl-ACP -> 6-methyl-trans-oct-2-enoyl-ACP + Water | cytosol | 4.2.1.59 | g.29550.CDS.894 | -
6-methyl-trans-oct-2-enoyl-ACPNAD+ oxidoreductase (A-specific) | 6-methyl-trans-oct-2-enoyl-ACP + proton + Nicotinamide adenine dinucleotide - reduced -> 6-methyl-octanoyl-ACP + Nicotinamide adenine dinucleotide | cytosol | 1.3.1.9 | g.29550.CDS.1915 | -
6-methyl-octanoyl-ACPmalonyl-[acyl-carrier-protein] C-acyltransferase (decarboxylating) | 6-methyl-octanoyl-ACP + proton + Malonyl-[acyl-carrier protein] -> 8-methyl-3-oxo-decanoyl-ACP + acyl carrier protein + Carbon dioxide | cytosol | 2.3.1.41 | g.29550.CDS.2677 and (g.29550.CDS.2614 or g.29550.CDS.3155 or g.29550.CDS.2760) | -
8-methyl-3-oxo-decanoyl-ACPNADP+ oxidoreductase | 8-methyl-3-oxo-decanoyl-ACP + proton + Nicotinamide adenine dinucleotide phosphate - reduced <-> 8-methyl-3-hydroxy-decanoyl-ACP + Nicotinamide adenine dinucleotide phosphate | cytosol | 1.1.1.100 | g.29550.CDS.61 or g.29550.CDS.2162 or g.29550.CDS.1379 or g.29550.CDS.2886 | -
8-methyl-3-hydroxy-decanoyl-ACP hydro-lyase | 8-methyl-3-hydroxy-decanoyl-ACP -> 8-methyl-trans-dec-2-enoyl-ACP + Water | cytosol | 4.2.1.59 | g.29550.CDS.894 | -
8-methyl-trans-dec-2-enoyl-ACPNAD+ oxidoreductase (A-specific) | 8-methyl-trans-dec-2-enoyl-ACP + proton + Nicotinamide adenine dinucleotide - reduced -> 8-methyl-decanoyl-ACP + Nicotinamide adenine dinucleotide | cytosol | 1.3.1.9 | g.29550.CDS.1915 | -
8-methyl-decanoyl-ACPmalonyl-[acyl-carrier-protein] C-acyltransferase (decarboxylating) | 8-methyl-decanoyl-ACP + proton + Malonyl-[acyl-carrier protein] -> 10-methyl-3-oxo-dodecanoyl-ACP + acyl carrier protein + Carbon dioxide | cytosol | 2.3.1.41 | g.29550.CDS.2677 and (g.29550.CDS.2760 or g.29550.CDS.3155 or g.29550.CDS.2614) | -
10-methyl-3-oxo-dodecanoyl-ACPNADP+ oxidoreductase | 10-methyl-3-oxo-dodecanoyl-ACP + proton + Nicotinamide adenine dinucleotide phosphate - reduced <-> 10-methyl-3-hydroxy-dodecanoyl-ACP + Nicotinamide adenine dinucleotide phosphate | cytosol | 1.1.1.100 | g.29550.CDS.2886 or g.29550.CDS.2162 or g.29550.CDS.1379 or g.29550.CDS.61 | -
10-methyl-3-hydroxy-dodecanoyl-ACP hydro-lyase | 10-methyl-3-hydroxy-dodecanoyl-ACP -> 10-methyl-trans-dodec-2-enoyl-ACP + Water | cytosol | 4.2.1.59 | g.29550.CDS.894 | -
10-methyl-trans-dodec-2-enoyl-ACPNAD+ oxidoreductase (A-specific) | 10-methyl-trans-dodec-2-enoyl-ACP + proton + Nicotinamide adenine dinucleotide - reduced -> 10-methyl-dodecanoyl-ACP + Nicotinamide adenine dinucleotide | cytosol | 1.3.1.9 | g.29550.CDS.1915 | -
10-methyl-dodecanoyl-ACPmalonyl-[acyl-carrier-protein] C-acyltransferase (decarboxylating) | 10-methyl-dodecanoyl-ACP + proton + Malonyl-[acyl-carrier protein] -> 12-methyl-3-oxo-tetra-decanoyl-ACP + acyl carrier protein + Carbon dioxide | cytosol | 2.3.1.41 | g.29550.CDS.2677 and (g.29550.CDS.2614 or g.29550.CDS.3155 or g.29550.CDS.2760) | -
12-methyl-3-oxo-tetra-decanoyl-ACPNADP+ oxidoreductase | 12-methyl-3-oxo-tetra-decanoyl-ACP + proton + Nicotinamide adenine dinucleotide phosphate - reduced <-> 12-methyl-3-hydroxy-tetra-decanoyl-ACP + Nicotinamide adenine dinucleotide phosphate | cytosol | 1.1.1.100 | g.29550.CDS.2162 or g.29550.CDS.61 or g.29550.CDS.1379 or g.29550.CDS.2886 | -
12-methyl-3-hydroxy-tetra-decanoyl-ACP hydro-lyase | 12-methyl-3-hydroxy-tetra-decanoyl-ACP -> 12-methyl-trans-tetra-dec-2-enoyl-ACP + Water | cytosol | 4.2.1.59 | g.29550.CDS.894 | -
12-methyl-trans-tetra-dec-2-enoyl-ACPNAD+ oxidoreductase (A-specific) | 12-methyl-trans-tetra-dec-2-enoyl-ACP + proton + Nicotinamide adenine dinucleotide - reduced -> 12-methyl-tetra-decanoyl-ACP + Nicotinamide adenine dinucleotide | cytosol | 1.3.1.9 | g.29550.CDS.1915 | -
12-methyl-tetra-decanoyl-ACPmalonyl-[acyl-carrier-protein] C-acyltransferase (decarboxylating) | 12-methyl-tetra-decanoyl-ACP + proton + Malonyl-[acyl-carrier protein] -> 14-methyl-3-oxo-hexa-decanoyl-ACP + acyl carrier protein + Carbon dioxide | cytosol | 2.3.1.41 | g.29550.CDS.2677 and (g.29550.CDS.2614 or g.29550.CDS.3155 or g.29550.CDS.2760) | -
14-methyl-3-oxo-hexa-decanoyl-ACPNADP+ oxidoreductase | 14-methyl-3-oxo-hexa-decanoyl-ACP + proton + Nicotinamide adenine dinucleotide phosphate - reduced <-> 14-methyl-3-hydroxy-hexa-decanoyl-ACP + Nicotinamide adenine dinucleotide phosphate | cytosol | 1.1.1.100 | g.29550.CDS.2162 or g.29550.CDS.1379 or g.29550.CDS.61 or g.29550.CDS.2886 | -
14-methyl-3-hydroxy-hexa-decanoyl-ACP hydro-lyase | 14-methyl-3-hydroxy-hexa-decanoyl-ACP -> 14-methyl-trans-hexa-dec-2-enoyl-ACP + Water | cytosol | 4.2.1.59 | g.29550.CDS.894 | -
14-methyl-trans-hexa-dec-2-enoyl-ACPNAD+ oxidoreductase (A-specific) | 14-methyl-trans-hexa-dec-2-enoyl-ACP + proton + Nicotinamide adenine dinucleotide - reduced -> 14-methyl-hexa-decanoyl-ACP + Nicotinamide adenine dinucleotide | cytosol | 1.3.1.9 | g.29550.CDS.1915 | -
enoyl-[acyl-carrier-protein] reductase (NADH) (n-C12:1) | proton + Nicotinamide adenine dinucleotide - reduced + trans-3-cis-5-dodecenoyl-[acyl-carrier protein] -> cis-dodec-5-enoyl-[acyl-carrier protein] (n-C12:1) + Nicotinamide adenine dinucleotide | cytosol | 1.3.1.9 | - | -
fatty-acid--CoA ligase (tetradecanoate) | ATP + Coenzyme A + tetradecanoate (n-C14:0) <-> AMP + Diphosphate + Tetradecanoyl-CoA (n-C14:0CoA) | cytosol | - | g.29550.CDS.2060 or g.29550.CDS.3153 or g.29550.CDS.1946 | -
C160 Fatty Acid Activation | ATP + Coenzyme A + Hexadecanoate (n-C16:0) -> AMP + Palmitoyl-CoA (n-C16:0CoA) + Diphosphate | cytosol | 6.2.1.3 | g.29550.CDS.2060 or g.29550.CDS.1946 or g.29550.CDS.3153 | -
Fatty-Acid- Coenzyme A Ligase (Hexadecenoate) | ATP + Coenzyme A + Hexadecenoate (n-C16:1) <-> AMP + Hexadecenoyl-CoA (n-C16:1CoA) + Diphosphate | cytosol | - | g.29550.CDS.3153 or g.29550.CDS.1946 or g.29550.CDS.2060 | -
C180 Fatty Acid Activation | ATP + Coenzyme A + octadecanoate (n-C18:0) -> AMP + Diphosphate + Stearoyl-CoA (n-C18:0CoA) | cytosol | 6.2.1.3 | g.29550.CDS.3153 or g.29550.CDS.1946 or g.29550.CDS.2060 | -
C181 Fatty Acid Activation | ATP + Coenzyme A + octadecenoate (n-C18:1) -> AMP + Octadecenoyl-CoA (n-C18:1CoA) + Diphosphate | cytosol | 6.2.1.3 | g.29550.CDS.1946 or g.29550.CDS.3153 or g.29550.CDS.2060 | -
fatty-acid--CoA ligase (ANTEISO15) | ATP + Coenzyme A + Fatty acid (Anteiso-C15:0) <-> fa4coa,Anteiso-C15:0 CoA Anteisopentadecanoyl-CoA + AMP + Diphosphate | cytosol | 6.2.1.3 | g.29550.CDS.2060 or g.29550.CDS.1946 or g.29550.CDS.3153 | -
fatty-acid--CoA ligase (ANTEISO17) | ATP + Coenzyme A + Fatty acid (Anteiso-C17:0) <-> fa12coa,Anteiso-C17:0 CoA Anteisoheptadecanoyl-CoA + AMP + Diphosphate | cytosol | 6.2.1.3 | g.29550.CDS.2060 or g.29550.CDS.1946 or g.29550.CDS.3153 | -
fatty-acid--CoA ligase (ISO14) | ATP + Coenzyme A + Fatty acid (Iso-C14:0) <-> AMP + fa1coa,Iso-C14:0 CoA Isotetradecanoyl-CoA + Diphosphate | cytosol | 6.2.1.3 | g.29550.CDS.2060 or g.29550.CDS.1946 or g.29550.CDS.3153 | -
fatty-acid--CoA ligase (ISO15) | ATP + Coenzyme A + Fatty acid (Iso-C15:0) <-> AMP + fa3coa,Iso-C15:0 CoA Isopentadecanoyl-CoA + Diphosphate | cytosol | 6.2.1.3 | g.29550.CDS.2060 or g.29550.CDS.1946 or g.29550.CDS.3153 | -
fatty-acid--CoA ligase (ISO16) | ATP + Coenzyme A + Fatty acid (iso-C16:0) <-> AMP + fa6coa,Iso-C16:0 CoA Isohexadecanoyl-CoA + Diphosphate | cytosol | 6.2.1.3 | g.29550.CDS.1946 or g.29550.CDS.3153 or g.29550.CDS.2060 | -
fatty-acid--CoA ligase (ISO17) | ATP + Coenzyme A + Fatty acid (Iso-C17:0) <-> AMP + fa11coa, Iso-C17:0 CoA Isoheptadecanoyl-CoA + Diphosphate | cytosol | 6.2.1.3 | g.29550.CDS.2060 or g.29550.CDS.1946 or g.29550.CDS.3153 | -
beta-ketoacyl-ACP synthase | Acetyl-ACP + proton + Malonyl-[acyl-carrier protein] -> acyl carrier protein + Acetoacetyl-ACP + Carbon dioxide | cytosol | 2.3.1.41 | ((g.29550.CDS.2614 or g.29550.CDS.3155 or g.29550.CDS.2760) and g.29550.CDS.2677) or g.29550.CDS.2082 or g.29550.CDS.1892 | -
3-oxoacyl-[acyl-carrier-protein] reductase (n-C4:0) | Acetoacetyl-ACP + proton + Nicotinamide adenine dinucleotide phosphate - reduced <-> (3R)-3-Hydroxyacyl-[acyl-carrier protein] + Nicotinamide adenine dinucleotide phosphate | cytosol | 1.1.1.100 | g.29550.CDS.2886 or g.29550.CDS.2162 or g.29550.CDS.61 or g.29550.CDS.1379 | -
3-hydroxyacyl-[acyl-carrier-protein] dehydratase (n-C4:0) | (3R)-3-Hydroxyacyl-[acyl-carrier protein] -> But-2-enoyl-[acyl-carrier protein] + Water | cytosol | 4.2.1.59 | g.29550.CDS.894 | -
enoyl-[acyl-carrier-protein] reductase (NADH) (n-C4:0) | But-2-enoyl-[acyl-carrier protein] + proton + Nicotinamide adenine dinucleotide - reduced -> Butyryl-ACP (n-C4:0ACP) + Nicotinamide adenine dinucleotide | cytosol | 1.3.1.9 | g.29550.CDS.1915 | -
3-oxoacyl-[acyl-carrier-protein] synthase (n-C6:0) | Butyryl-ACP (n-C4:0ACP) + proton + Malonyl-[acyl-carrier protein] -> 3-Oxohexanoyl-[acyl-carrier protein] + acyl carrier protein + Carbon dioxide | cytosol | 2.3.1.41 | (g.29550.CDS.2677 and (g.29550.CDS.3155 or g.29550.CDS.2614 or g.29550.CDS.2760)) or g.29550.CDS.2082 or g.29550.CDS.1892 | -
3-oxoacyl-[acyl-carrier-protein] reductase (n-C6:0) | 3-Oxohexanoyl-[acyl-carrier protein] + proton + Nicotinamide adenine dinucleotide phosphate - reduced <-> (R)-3-Hydroxyhexanoyl-[acyl-carrier protein] + Nicotinamide adenine dinucleotide phosphate | cytosol | 1.1.1.100 | g.29550.CDS.2886 or g.29550.CDS.61 or g.29550.CDS.2162 or g.29550.CDS.1379 | -
3-hydroxyacyl-[acyl-carrier-protein] dehydratase (n-C6:0) | (R)-3-Hydroxyhexanoyl-[acyl-carrier protein] -> Water + trans-Hex-2-enoyl-[acyl-carrier protein] | cytosol | 4.2.1.59 | g.29550.CDS.894 | -
enoyl-[acyl-carrier-protein] reductase (NADH) (n-C6:0) | proton + Nicotinamide adenine dinucleotide - reduced + trans-Hex-2-enoyl-[acyl-carrier protein] -> Hexanoyl-ACP (n-C6:0ACP) + Nicotinamide adenine dinucleotide | cytosol | 1.3.1.9 | g.29550.CDS.1915 | -
3-oxoacyl-[acyl-carrier-protein] synthase (n-C8:0) | proton + Hexanoyl-ACP (n-C6:0ACP) + Malonyl-[acyl-carrier protein] -> 3-Oxooctanoyl-[acyl-carrier protein] + acyl carrier protein + Carbon dioxide | cytosol | 2.3.1.41 | (g.29550.CDS.2677 and (g.29550.CDS.2760 or g.29550.CDS.2614 or g.29550.CDS.3155)) or g.29550.CDS.2082 or g.29550.CDS.1892 | -
3-oxoacyl-[acyl-carrier-protein] reductase (n-C8:0) | 3-Oxooctanoyl-[acyl-carrier protein] + proton + Nicotinamide adenine dinucleotide phosphate - reduced <-> (R)-3-Hydroxyoctanoyl-[acyl-carrier protein] + Nicotinamide adenine dinucleotide phosphate | cytosol | 1.1.1.100 | g.29550.CDS.1379 or g.29550.CDS.2162 or g.29550.CDS.61 or g.29550.CDS.2886 | -
3-hydroxyacyl-[acyl-carrier-protein] dehydratase (n-C8:0) | (R)-3-Hydroxyoctanoyl-[acyl-carrier protein] -> Water + trans-Oct-2-enoyl-[acyl-carrier protein] | cytosol | 4.2.1.59 | g.29550.CDS.894 | -
enoyl-[acyl-carrier-protein] reductase (NADH) (n-C8:0) | proton + Nicotinamide adenine dinucleotide - reduced + trans-Oct-2-enoyl-[acyl-carrier protein] -> Nicotinamide adenine dinucleotide + Octanoyl-ACP (n-C8:0ACP) | cytosol | 1.3.1.9 | g.29550.CDS.1915 | -
3-oxoacyl-[acyl-carrier-protein] synthase (n-C10:0) | proton + Malonyl-[acyl-carrier protein] + Octanoyl-ACP (n-C8:0ACP) -> 3-Oxodecanoyl-[acyl-carrier protein] + acyl carrier protein + Carbon dioxide | cytosol | 2.3.1.41 | (g.29550.CDS.2677 and (g.29550.CDS.3155 or g.29550.CDS.2614 or g.29550.CDS.2760)) or g.29550.CDS.2082 or g.29550.CDS.1892 | -
3-oxoacyl-[acyl-carrier-protein] reductase (n-C10:0) | 3-Oxodecanoyl-[acyl-carrier protein] + proton + Nicotinamide adenine dinucleotide phosphate - reduced <-> (R)-3-Hydroxydecanoyl-[acyl-carrier protein] + Nicotinamide adenine dinucleotide phosphate | cytosol | 1.1.1.100 | g.29550.CDS.2162 or g.29550.CDS.61 or g.29550.CDS.1379 or g.29550.CDS.2886 | -
3-hydroxyacyl-[acyl-carrier-protein] dehydratase (n-C10:0) | (R)-3-Hydroxydecanoyl-[acyl-carrier protein] -> Water + trans-Dec-2-enoyl-[acyl-carrier protein] | cytosol | 4.2.1.59 | g.29550.CDS.894 | -
enoyl-[acyl-carrier-protein] reductase (NADH) (n-C10:0) | proton + Nicotinamide adenine dinucleotide - reduced + trans-Dec-2-enoyl-[acyl-carrier protein] -> Decanoyl-ACP (n-C10:0ACP) + Nicotinamide adenine dinucleotide | cytosol | 1.3.1.9 | g.29550.CDS.1915 | -
3-oxoacyl-[acyl-carrier-protein] synthase (n-C12:0) | Decanoyl-ACP (n-C10:0ACP) + proton + Malonyl-[acyl-carrier protein] -> 3-Oxododecanoyl-[acyl-carrier protein] + acyl carrier protein + Carbon dioxide | cytosol | 2.3.1.41 | ((g.29550.CDS.2760 or g.29550.CDS.3155 or g.29550.CDS.2614) and g.29550.CDS.2677) or g.29550.CDS.2082 or g.29550.CDS.1892 | -
3-oxoacyl-[acyl-carrier-protein] reductase (n-C12:0) | 3-Oxododecanoyl-[acyl-carrier protein] + proton + Nicotinamide adenine dinucleotide phosphate - reduced <-> (R)-3-Hydroxydodecanoyl-[acyl-carrier protein] + Nicotinamide adenine dinucleotide phosphate | cytosol | 1.1.1.100 | g.29550.CDS.2162 or g.29550.CDS.61 or g.29550.CDS.1379 or g.29550.CDS.2886 | -
3-hydroxyacyl-[acyl-carrier-protein] dehydratase (n-C12:0) | (R)-3-Hydroxydodecanoyl-[acyl-carrier protein] -> Water + trans-Dodec-2-enoyl-[acyl-carrier protein] | cytosol | 4.2.1.59 | g.29550.CDS.894 | -
enoyl-[acyl-carrier-protein] reductase (NADH) (n-C12:0) | proton + Nicotinamide adenine dinucleotide - reduced + trans-Dodec-2-enoyl-[acyl-carrier protein] -> Dodecanoyl-ACP (n-C12:0ACP) + Nicotinamide adenine dinucleotide | cytosol | 1.3.1.9 | g.29550.CDS.1915 | -
3-oxoacyl-[acyl-carrier-protein] synthase (n-C14:0) | Dodecanoyl-ACP (n-C12:0ACP) + proton + Malonyl-[acyl-carrier protein] -> 3-Oxotetradecanoyl-[acyl-carrier protein] + acyl carrier protein + Carbon dioxide | cytosol | 2.3.1.41 | (g.29550.CDS.2677 and (g.29550.CDS.2760 or g.29550.CDS.2614 or g.29550.CDS.3155)) or g.29550.CDS.2082 or g.29550.CDS.1892 | -
3-oxoacyl-[acyl-carrier-protein] reductase (n-C14:0) | 3-Oxotetradecanoyl-[acyl-carrier protein] + proton + Nicotinamide adenine dinucleotide phosphate - reduced <-> (R)-3-Hydroxytetradecanoyl-[acyl-carrier protein] + Nicotinamide adenine dinucleotide phosphate | cytosol | 1.1.1.100 | g.29550.CDS.2886 or g.29550.CDS.1379 or g.29550.CDS.2162 or g.29550.CDS.61 | -
3-hydroxyacyl-[acyl-carrier-protein] dehydratase (n-C14:0) | (R)-3-Hydroxytetradecanoyl-[acyl-carrier protein] -> Water + trans-Tetradec-2-enoyl-[acyl-carrier protein] | cytosol | 4.2.1.59 | g.29550.CDS.894 | -
enoyl-[acyl-carrier-protein] reductase (NADH) (n-C14:0) | proton + Nicotinamide adenine dinucleotide - reduced + trans-Tetradec-2-enoyl-[acyl-carrier protein] -> Myristoyl-ACP (n-C14:0ACP) + Nicotinamide adenine dinucleotide | cytosol | 1.3.1.9 | g.29550.CDS.1915 | -
3-oxoacyl-[acyl-carrier-protein] synthase (n-C16:0) | proton + Malonyl-[acyl-carrier protein] + Myristoyl-ACP (n-C14:0ACP) -> 3-Oxohexadecanoyl-[acyl-carrier protein] + acyl carrier protein + Carbon dioxide | cytosol | 2.3.1.41 | (g.29550.CDS.2677 and (g.29550.CDS.2760 or g.29550.CDS.2614 or g.29550.CDS.3155)) or g.29550.CDS.2082 or g.29550.CDS.1892 | -
3-oxoacyl-[acyl-carrier-protein] reductase (n-C16:0) | 3-Oxohexadecanoyl-[acyl-carrier protein] + proton + Nicotinamide adenine dinucleotide phosphate - reduced <-> R-3-hydroxypalmitoyl-[acyl-carrier protein] + Nicotinamide adenine dinucleotide phosphate | cytosol | 1.1.1.100 | g.29550.CDS.1379 or g.29550.CDS.2162 or g.29550.CDS.61 or g.29550.CDS.2886 | -
3-hydroxyacyl-[acyl-carrier-protein] dehydratase (n-C16:0) | R-3-hydroxypalmitoyl-[acyl-carrier protein] -> Water + trans-Hexadec-2-enoyl-[acyl-carrier protein] | cytosol | 4.2.1.59 | g.29550.CDS.894 | -
enoyl-[acyl-carrier-protein] reductase (NADH) (n-C16:0) | proton + Nicotinamide adenine dinucleotide - reduced + trans-Hexadec-2-enoyl-[acyl-carrier protein] -> Nicotinamide adenine dinucleotide + Palmitoyl-ACP (n-C16:0ACP) | cytosol | 1.3.1.9 | g.29550.CDS.1915 | -
3-oxoacyl-[acyl-carrier-protein] synthase (n-C18:0) | proton + Malonyl-[acyl-carrier protein] + Palmitoyl-ACP (n-C16:0ACP) -> 3-Oxooctadecanoyl-[acyl-carrier protein] + acyl carrier protein + Carbon dioxide | cytosol | 2.3.1.41 | g.29550.CDS.2677 and (g.29550.CDS.2760 or g.29550.CDS.3155 or g.29550.CDS.2614) | -
3-oxoacyl-[acyl-carrier-protein] reductase (n-C18:0) | 3-Oxooctadecanoyl-[acyl-carrier protein] + proton + Nicotinamide adenine dinucleotide phosphate - reduced <-> (R)-3-Hydroxyoctadecanoyl-[acyl-carrier protein] + Nicotinamide adenine dinucleotide phosphate | cytosol | 1.1.1.100 | g.29550.CDS.2162 or g.29550.CDS.1379 or g.29550.CDS.61 or g.29550.CDS.2886 | -
3-hydroxyacyl-[acyl-carrier-protein] dehydratase (n-C18:0) | (R)-3-Hydroxyoctadecanoyl-[acyl-carrier protein] -> Water + trans-octadec-2-enoyl-[acyl-carrier protein] | cytosol | 4.2.1.59 | g.29550.CDS.894 | -
enoyl-[acyl-carrier-protein] reductase (NADH) (n-C18:0) | proton + Nicotinamide adenine dinucleotide - reduced + trans-octadec-2-enoyl-[acyl-carrier protein] -> Nicotinamide adenine dinucleotide + Octadecanoyl-ACP (n-C18:0ACP) | cytosol | 1.3.1.9 | g.29550.CDS.1915 | -

Subsystem: Fatty acid synthesis